One subsystem of AGORA2 Escherichia coli KTE95, a genome-scale metabolic model of Escherichia coli KTE95, version 2.01: 21 reactions and 13 genes.

- adenosyl-cobyric acid + 1-Aminopropan-2-ol ⇌ Adenosyl cobinamide + H2O in the cytosol. adenosylcobinamide amidohydrolase (EC 3.5.1.90), encoded by WP_001307158.1. MetaNetX MNXR81558.
- Adenosyl cobinamide + ATP → Adenosyl cobinamide phosphate + ADP + H+ in the cytosol. Adenosyl cobinamide kinase (EC 2.7.1.156), encoded by WGY_RS12695 or (WP_000951835.1 or WGY_RS22760). MetaNetX MNXR81559.
- Adenosyl cobinamide phosphate + GTP + H+ → Adenosine-GDP-cobinamide + Diphosphate in the cytosol. Adenosyl cobinamide phosphate guanyltransferase (EC 2.7.1.156), encoded by WGY_RS12695. MetaNetX MNXR356.
- Adenosine-GDP-cobinamide + N1-(alpha-D-ribosyl)-5,6-dimethylbenzimidazole → Adenosylcobalamin + GMP + H+ in the cytosol. Adenosylcobalamin 5-phosphate synthase (EC 3.1.3.73), encoded by WGY_RS12700. MetaNetX MNXR81563.
- ATP + Cob(I)alamin + H+ ⇌ Adenosylcobalamin + triphosphate(5-) in the cytosol. cob(I)alamin adenosyltransferase (EC 2.5.1.17), no gene assigned. MetaNetX MNXR81874.
- ATP + Cobinamide + H+ ⇌ Adenosyl cobinamide + triphosphate(5-) in the cytosol. Cobinamide adenyltransferase (EC 2.5.1.17), encoded by WGY_RS16345 or WGY_RS19345. MetaNetX MNXR81868.
- Adenosyl cobinamide + GTP → Adenosyl cobinamide phosphate + GDP + H+ in the cytosol. Adenosyl cobinamide kinase (GTP) (EC 2.7.1.156), encoded by WGY_RS12695 or (WP_000951835.1 or WGY_RS22760). MetaNetX MNXR85460.
- S-Adenosyl-L-methionine + cobalt-precorrin 4 → S-Adenosyl-L-homocysteine + cobalt-precorrin 5 + H+ in the cytosol. precorrin-4 C11-methyltransferase (EC 2.1.1.133), no gene assigned. MetaNetX MNXR68568.
- S-Adenosyl-L-methionine + Precorrin 1 ⇌ S-Adenosyl-L-homocysteine + dihydrosirohydrochlorin in the cytosol. S adenosyl L methionine precorrin 1 C methyltransferase, encoded by WGY_RS05515. MetaNetX MNXR6043.
- S-Adenosyl-L-methionine + Uroporphyrinogen III ⇌ S-Adenosyl-L-homocysteine + H+ + Precorrin 1 in the cytosol. S adenosyl L methionine uroporphyrinogen III C methyltransferase, encoded by WGY_RS05515. MetaNetX MNXR5475.
- dihydrosirohydrochlorin + NAD+ → H+ + NADH + sirohydrochlorin in the cytosol. sirohydrochlorin dehydrogenase (NAD) (EC 1.3.1.76, 2.1.1.107), no gene assigned. MetaNetX MNXR69898.
- Fe2+ + sirohydrochlorin → 3 H+ + Siroheme in the cytosol. sirohydrochlorin ferrochelatase (EC 2.1.1.107, 1.3.1.76, 4.99.1.4), encoded by WGY_RS05515. MetaNetX MNXR69900.
- S-Adenosyl-L-methionine + cobalt-precorrin 5 + H2O → Acetaldehyde + S-Adenosyl-L-homocysteine + cobalt-precorrin 6 + H+ in the cytosol. precorrin-5 C1-methyltransferase (EC 2.1.1.-), no gene assigned. MetaNetX MNXR68569.
- cobalt-precorrin 8 ⇌ Cobyrinate in the cytosol. precorrin-8X methylmutase (EC 5.4.1.2), encoded by WGY_RS19500 or WP_001295675.1. MetaNetX MNXR82041.
- 2 S-Adenosyl-L-methionine + Coproporphyrinogen III → 2 CO2 + 2 5-Deoxyadenosine + 2 L-methionine + Protoporphyrinogen IX in the cytosol. Oxygen Independent coproporphyrinogen-III oxidase (EC 1.3.99.22), encoded by WGY_RS02865. MetaNetX MNXR1273.
- 3 Fumarate + Protoporphyrinogen IX → Protoporphyrin + 3 Succinate in the cytosol. protoporphyrinogen oxidase (anaerobic) (EC 1.3.3.4), encoded by WGY_RS02930. MetaNetX MNXR69778.
- 2 Cob(II)yrinate a,c diamide + NADH → 2 Cob(I)yrinate a,c diamide + H+ + NAD+ in the cytosol. cob(II)yrinic acid a,c-diamide reductase (EC 1.16.8.1), no gene assigned. MetaNetX MNXR71302.
- ATP + Cob(I)yrinate a,c diamide + H+ → Adenosyl cobyrinate diamide + triphosphate(5-) in the cytosol. cob(I)yrinic acid a,c-diamide adenosyltransferase (EC 2.5.1.17), encoded by WGY_RS19345 or WGY_RS16345. MetaNetX MNXR82082.
- ATP + L-threonine → ADP + H+ + L-Threonine O-3-phosphate in the cytosol. L threonine kinase (EC 2.7.1.177), no gene assigned. MetaNetX MNXR27465.
- H+ + Precorrin 8 → Hydrogenobyrinate in the cytosol. precorrin-8X methylmutase (EC 5.4.1.2), encoded by WGY_RS19500 or WP_001295675.1. MetaNetX MNXR83577.
- N1-(5-Phospho-alpha-D-ribosyl)-5,6-dimethylbenzimidazole + H2O → phosphate + N1-(alpha-D-ribosyl)-5,6-dimethylbenzimidazole in the cytosol. alpha-ribazole 5-phosphate phosphatase (EC 3.1.3.-), encoded by WGY_RS19755. MetaNetX MNXR4671.

Genes: WGY_RS12695, WP_001307158.1, WP_000951835.1, WGY_RS22760, WGY_RS12700, WGY_RS16345, WGY_RS19345, WGY_RS19500, WP_001295675.1, WGY_RS02865, WGY_RS05515, WGY_RS02930, WGY_RS19755

Subsystem: Vitamin B12 metabolism